A KEGG organism pathway
Organism: Vibrio sp. sp1 (Prokaryotes > Bacteria > other Gammaproteobacteria > Vibrio)
The steps and any description are KEGG's general ones. This genome's genes are matched to them by orthology.

## Genes
- H9L11_18900: undecaprenyl-phosphate glucose phosphotransferase [K03606; EC 2.7.8.31]
- wecA (H9L11_07985): (GenBank) UDP-N-acetylglucosamine--undecaprenyl-phosphate N-acetylglucosaminephosphotransferase [K02851; EC 2.7.8.33, 2.7.8.35]
- cysE (H9L11_05440): (GenBank) serine O-acetyltransferase [K00640; EC 2.3.1.30]

This pathway is Exopolysaccharide biosynthesis - Vibrio sp. sp1.
KEGG pathway vip00543
Class: Metabolism > Glycan biosynthesis and metabolism
